One subsystem of bin29.mdl (vicru93/Community-scale-metabolic-modelling-in-AD), a genome-scale metabolic model of an organism or community that the file does not name: 17 reactions and 38 genes.
The model file names no subsystems; reactions are grouped by the subsystem or pathway that their identifiers have in BiGG, VMH, KEGG or MetaCyc, so a group may be only a fragment of its pathway.

reaction | equation | compartment | EC | gene rule | PMID
ATP:L-aspartate 4-phosphotransferase | ATP + L-Aspartate <-> ADP + 4-Phospho-L-aspartate | cytosol | 2.7.2.4 | bin29.fa_assembly.RAST.CDS.781 and bin29.fa_assembly.RAST.CDS.2248_mRNA and bin29.fa_assembly.RAST.CDS.781_mRNA and bin29.fa_assembly.RAST.CDS.84 and bin29.fa_assembly.RAST.CDS.84_mRNA and bin29.fa_assembly.RAST.CDS.2248 | -
L-Aspartate-4-semialdehyde:NADP+ oxidoreductase (phosphorylating) | NADPH + H+ + 4-Phospho-L-aspartate -> NADP + Phosphate + L-Aspartate4-semialdehyde | cytosol | 1.2.1.11 | bin29.fa_assembly.RAST.CDS.87_mRNA and bin29.fa_assembly.RAST.CDS.87 | -
L-Homoserine:NAD+ oxidoreductase | NAD + L-Homoserine <-> NADH + H+ + L-Aspartate4-semialdehyde | cytosol | 1.1.1.3 | bin29.fa_assembly.RAST.CDS.2249 and bin29.fa_assembly.RAST.CDS.2249_mRNA | -
L-Homoserine:NADP+ oxidoreductase | NADP + L-Homoserine <-> NADPH + H+ + L-Aspartate4-semialdehyde | cytosol | 1.1.1.3 | bin29.fa_assembly.RAST.CDS.2249 and bin29.fa_assembly.RAST.CDS.2249_mRNA | -
ATP:(R)-glycerate 3-phosphotransferase | ATP + Glycerate -> ADP + H+ + 3-Phosphoglycerate | cytosol | 2.7.1.31 | bin29.fa_assembly.RAST.CDS.310_mRNA and bin29.fa_assembly.RAST.CDS.310 | -
3-Phospho-D-glycerate:NAD+ 2-oxidoreductase | NAD + 3-Phosphoglycerate <-> NADH + H+ + 3-Phosphonooxypyruvate | cytosol | 1.1.1.95 | bin29.fa_assembly.RAST.CDS.1487_mRNA and bin29.fa_assembly.RAST.CDS.1487 and bin29.fa_assembly.RAST.CDS.2188 and bin29.fa_assembly.RAST.CDS.2903_mRNA and bin29.fa_assembly.RAST.CDS.2124_mRNA and bin29.fa_assembly.RAST.CDS.2124 and bin29.fa_assembly.RAST.CDS.2903 and bin29.fa_assembly.RAST.CDS.2188_mRNA | -
Aminoacetone:oxygen oxidoreductase(deaminating)(flavin-containing) | H2O + O2 + Aminoacetone -> NH3 + H2O2 + 2-Oxopropanal | cytosol | 1.4.3.21, 1.4.3.4 | bin29.fa_assembly.RAST.CDS.461 and bin29.fa_assembly.RAST.CDS.461_mRNA | -
L-Allothreonine acetaldehyde-lyase | L-Allothreonine <-> Glycine + Acetaldehyde | cytosol | 4.1.2.49, 4.1.2.48, 4.1.2.5 | bin29.fa_assembly.RAST.CDS.1173 and bin29.fa_assembly.RAST.CDS.1173_mRNA | -
5,10-Methylenetetrahydrofolate:glycine hydroxymethyltransferase | H2O + Glycine + 5-10-Methylenetetrahydrofolate <-> L-Serine + Tetrahydrofolate | cytosol | 2.1.2.1 | bin29.fa_assembly.RAST.CDS.165 and bin29.fa_assembly.RAST.CDS.165_mRNA | -
L-Serine:pyruvate aminotransferase | Pyruvate + L-Serine <-> L-Alanine + Hydroxypyruvate | cytosol | 2.6.1.51 | bin29.fa_assembly.RAST.CDS.2904_mRNA and bin29.fa_assembly.RAST.CDS.2904 | -
L-serine hydro-lyase [adding 1-C-(indol-3-yl)glycerol 3-phosphate; L-tryptophan and glyceraldehyde-3-phosphate-forming] | L-Serine + Indoleglycerol phosphate -> H2O + L-Tryptophan + Glyceraldehyde3-phosphate | cytosol | 4.2.1.20 | bin29.fa_assembly.RAST.CDS.645 and bin29.fa_assembly.RAST.CDS.646_mRNA and bin29.fa_assembly.RAST.CDS.645_mRNA and bin29.fa_assembly.RAST.CDS.646 | -
L-threonine acetaldehyde-lyase (glycine-forming) | L-Threonine <-> Glycine + Acetaldehyde | cytosol | 4.1.2.5 | bin29.fa_assembly.RAST.CDS.1173 and bin29.fa_assembly.RAST.CDS.1173_mRNA | -
Succinyl-CoA:glycine C-succinyl-transferase(decarboxylating) | Glycine + H+ + Succinyl-CoA -> CoA + CO2 + 5-Aminolevulinate | cytosol | 2.3.1.37 | - | -
choline dehydrogenase | NAD + Choline <-> NADH + H+ + Betaine aldehyde | cytosol | 1.1.1.1 | bin29.fa_assembly.RAST.CDS.1352 and bin29.fa_assembly.RAST.CDS.608 and bin29.fa_assembly.RAST.CDS.1352_mRNA | -
ATP:L-homoserine O-phosphotransferase | ATP + L-Homoserine -> ADP + H+ + O-Phospho-L-homoserine | cytosol | 2.7.1.39 | - | -
O-phospho-L-homoserine phosphate-lyase (adding water;L-threonine-forming) | H2O + O-Phospho-L-homoserine -> Phosphate + L-Threonine | cytosol | 4.2.99.2, 4.2.3.1 | bin29.fa_assembly.RAST.CDS.2467_mRNA and bin29.fa_assembly.RAST.CDS.2467 | -
L-Threonine:NAD+ oxidoreductase | NAD + L-Threonine <-> NADH + H+ + L-2-Amino-acetoacetate | cytosol | 1.1.1.103 | bin29.fa_assembly.RAST.CDS.2133 | -

Genes: bin29.fa_assembly.RAST.CDS.781, bin29.fa_assembly.RAST.CDS.2248_mRNA, bin29.fa_assembly.RAST.CDS.781_mRNA, bin29.fa_assembly.RAST.CDS.84, bin29.fa_assembly.RAST.CDS.84_mRNA, bin29.fa_assembly.RAST.CDS.2248, bin29.fa_assembly.RAST.CDS.310_mRNA, bin29.fa_assembly.RAST.CDS.310, bin29.fa_assembly.RAST.CDS.165, bin29.fa_assembly.RAST.CDS.165_mRNA, bin29.fa_assembly.RAST.CDS.461, bin29.fa_assembly.RAST.CDS.461_mRNA, bin29.fa_assembly.RAST.CDS.2249, bin29.fa_assembly.RAST.CDS.2249_mRNA, bin29.fa_assembly.RAST.CDS.87_mRNA, bin29.fa_assembly.RAST.CDS.87, bin29.fa_assembly.RAST.CDS.2904_mRNA, bin29.fa_assembly.RAST.CDS.2904, bin29.fa_assembly.RAST.CDS.2467_mRNA, bin29.fa_assembly.RAST.CDS.2467, bin29.fa_assembly.RAST.CDS.1487_mRNA, bin29.fa_assembly.RAST.CDS.1487, bin29.fa_assembly.RAST.CDS.2188, bin29.fa_assembly.RAST.CDS.2903_mRNA, bin29.fa_assembly.RAST.CDS.2124_mRNA, bin29.fa_assembly.RAST.CDS.2124, bin29.fa_assembly.RAST.CDS.2903, bin29.fa_assembly.RAST.CDS.2188_mRNA, bin29.fa_assembly.RAST.CDS.2133, bin29.fa_assembly.RAST.CDS.1173, bin29.fa_assembly.RAST.CDS.1173_mRNA, bin29.fa_assembly.RAST.CDS.1352, bin29.fa_assembly.RAST.CDS.608, bin29.fa_assembly.RAST.CDS.1352_mRNA, bin29.fa_assembly.RAST.CDS.645, bin29.fa_assembly.RAST.CDS.646_mRNA, bin29.fa_assembly.RAST.CDS.645_mRNA, bin29.fa_assembly.RAST.CDS.646

Subsystem: Glycine, serine and threonine metabolism